One subsystem of Path2Models BMID000000141842, a genome-scale metabolic model of Alkaliphilus metalliredigens (strain QYMF): 2 reactions and 12 genes.
The model assigns no subsystems; reactions are grouped by the KEGG pathway of their KEGG reaction, so a group may be only a fragment of its pathway. Arrows are two-way because the pipeline did not curate directions.

1. D-alanine:D-alanine ligase (ADP-forming), EC 6.3.2.4
   H(+) + D-alanyl-D-alanine + ADP + phosphate ⇌ 2 D-alanine zwitterion + ATP  (intracellular)
   Genes: Amet_2954 or Amet_3710 or Amet_4591 or MetaCyc_GI5P_3001_MONOMER or MetaCyc_GI5P_3764_MONOMER or MetaCyc_GI5P_4728_MONOMER
   KEGG R01150

2. alanine racemase, EC 5.1.1.1
   D-alanine zwitterion ⇌ L-alanine zwitterion  (intracellular)
   Genes: Amet_0455 or Amet_4145 or MetaCyc_GI5P_472_MONOMER or MetaCyc_GI5P_919_MONOMER or MetaCyc_GI5P_1090_MONOMER or MetaCyc_GI5P_4199_MONOMER
   KEGG R00401

Genes: Amet_2954, Amet_3710, Amet_4591, MetaCyc_GI5P_3001_MONOMER, MetaCyc_GI5P_3764_MONOMER, MetaCyc_GI5P_4728_MONOMER, Amet_0455, Amet_4145, MetaCyc_GI5P_472_MONOMER, MetaCyc_GI5P_919_MONOMER, MetaCyc_GI5P_1090_MONOMER, MetaCyc_GI5P_4199_MONOMER

Subsystem: D-Alanine metabolism